A KEGG organism pathway
Organism: Roseobacter litoralis (Prokaryotes > Bacteria > Alphaproteobacteria > Roseobacter) (part 4 of 9)
Projected from a reference pathway through KEGG orthologs, so not all of it need apply to this organism.

[Reaction sequence 56 (genes listed for only part of it)]
6) Dihydroneopterin phosphate <=> 7,8-Dihydroneopterin. Reaction R04621. No gene is listed for this step.
7) 7,8-Dihydroneopterin <=> 6-(Hydroxymethyl)-7,8-dihydropterin. 7,8-Dihydroneopterin <=> Glycolaldehyde + 6-(Hydroxymethyl)-7,8-dihydropterin (R03504, EC 4.1.2.25). Catalysed by 7,8-dihydroneopterin aldolase/epimerase/oxygenase: RLO149_c010450.
8) 6-(Hydroxymethyl)-7,8-dihydropterin <=> 6-Hydroxymethyl-7,8-dihydropterin diphosphate. ATP + 6-(Hydroxymethyl)-7,8-dihydropterin <=> AMP + 6-Hydroxymethyl-7,8-dihydropterin diphosphate (R03503, EC 2.7.6.3). Catalysed by 2-amino-4-hydroxy-6-hydroxymethyldihydropteridine diphosphokinase: RLO149_c034280.
9) From the product of step 7: 6-(Hydroxymethyl)-7,8-dihydropterin <=> Dihydropteroate. 6-(Hydroxymethyl)-7,8-dihydropterin + 4-Aminobenzoate <=> Dihydropteroate + H2O (R03066, EC 2.5.1.15). Catalysed by dihydropteroate synthase: folP (RLO149_c010460).
10) From the product of step 8: 6-Hydroxymethyl-7,8-dihydropterin diphosphate <=> Dihydropteroate. 6-Hydroxymethyl-7,8-dihydropterin diphosphate + 4-Aminobenzoate <=> Diphosphate + Dihydropteroate (R03067, EC 2.5.1.15). Catalysed by dihydropteroate synthase: folP.
11) Dihydropteroate <=> Dihydrofolate. ATP + Dihydropteroate + L-Glutamate <=> ADP + Orthophosphate + Dihydrofolate (R02237, EC 6.3.2.12, 6.3.2.17). Catalysed by dihydrofolate synthase / folylpolyglutamate synthase: RLO149_c042580.
12) Dihydrofolate <=> Tetrahydrofolate. Tetrahydrofolate + NAD+ <=> Dihydrofolate + NADH + H+ (R00936, EC 1.5.1.3). Catalysed by dihydrofolate reductase: RLO149_c009710. Alternatively: Tetrahydrofolate + NADP+ <=> Dihydrofolate + NADPH + H+ (R00939, EC 1.5.1.3). Catalysed by dihydrofolate reductase: RLO149_c009710.

[Reaction sequence 57 (genes listed for only part of it)]
1) beta-D-Glucose 6-phosphate <=> D-Glucono-1,5-lactone 6-phosphate. Reaction R02736 (zwf), as in step 1 of reaction sequence 29. Alternatively: beta-D-Glucose 6-phosphate + NAD+ <=> D-Glucono-1,5-lactone 6-phosphate + NADH + H+ (R10907, EC 1.1.1.363). Catalysed by glucose-6-phosphate 1-dehydrogenase: zwf.
2) D-Glucono-1,5-lactone 6-phosphate <=> 6-Phospho-D-gluconate. Reaction R02035 (pgl), as in step 2 of reaction sequence 29.
3) 6-Phospho-D-gluconate <=> D-Ribulose 5-phosphate. Reaction R01528 or R10221. No gene is listed for this step.
4) D-Ribulose 5-phosphate <=> D-Xylulose 5-phosphate. Reaction R01529 (cfxE), as in step 4 of reaction sequence 22.
5) From the product of step 3: D-Ribulose 5-phosphate <=> D-Ribose 5-phosphate. Reaction R01056 (rpiA), as in step 5 of reaction sequence 22.
6) D-Ribose 5-phosphate + D-Xylulose 5-phosphate <=> Sedoheptulose 7-phosphate + D-Glyceraldehyde 3-phosphate. Reaction R01641 (tktA), as in step 3 of reaction sequence 22.
7) Sedoheptulose 7-phosphate + D-Glyceraldehyde 3-phosphate <=> D-Erythrose 4-phosphate + D-Fructose 6-phosphate. Reaction R08575 (RLO149_c012240), as in step 2 of reaction sequence 22.
8) D-Erythrose 4-phosphate + D-Xylulose 5-phosphate <=> D-Fructose 6-phosphate + D-Glyceraldehyde 3-phosphate. Reaction R01067 (tktA), as in step 1 of reaction sequence 22.
9) D-Fructose 6-phosphate <=> alpha-D-Glucose 6-phosphate. alpha-D-Glucose 6-phosphate <=> D-Fructose 6-phosphate (R13199, EC 5.3.1.9). Catalysed by glucose-6-phosphate isomerase: pgi (RLO149_c018320).
10) alpha-D-Glucose 6-phosphate <=> beta-D-Glucose 6-phosphate (R02739, EC 5.3.1.9). Catalysed by glucose-6-phosphate isomerase: pgi.

[Reaction sequence 58 (genes listed for only part of it)]
1) 5-Phospho-alpha-D-ribose 1-diphosphate <=> 1-(5-Phospho-D-ribosyl)-ATP. 1-(5-Phospho-D-ribosyl)-ATP + Diphosphate <=> ATP + 5-Phospho-alpha-D-ribose 1-diphosphate (R01071, EC 2.4.2.17). Catalysed by ATP phosphoribosyltransferase: hisG (RLO149_c004090); ATP phosphoribosyltransferase regulatory subunit: hisZ (RLO149_c004080).
2) 1-(5-Phospho-D-ribosyl)-ATP <=> Phosphoribosyl-AMP. 1-(5-Phospho-D-ribosyl)-ATP + H2O <=> Phosphoribosyl-AMP + Diphosphate (R04035, EC 3.6.1.31). Catalysed by phosphoribosyl-ATP pyrophosphohydrolase: hisE (RLO149_c026230).
3) Phosphoribosyl-AMP <=> 5-(5-Phospho-D-ribosylaminoformimino)-1-(5-phosphoribosyl)-imidazole-4-carboxamide. Phosphoribosyl-AMP + H2O <=> 5-(5-Phospho-D-ribosylaminoformimino)-1-(5-phosphoribosyl)-imidazole-4-carboxamide (R04037, EC 3.5.4.19). Catalysed by phosphoribosyl-AMP cyclohydrolase: hisL (RLO149_c019520).
4) 5-(5-Phospho-D-ribosylaminoformimino)-1-(5-phosphoribosyl)-imidazole-4-carboxamide <=> N-(5'-Phospho-D-1'-ribulosylformimino)-5-amino-1-(5''-phospho-D-ribosyl)-4-imidazolecarboxamide (R04640, EC 5.3.1.16). Catalysed by phosphoribosylformimino-5-aminoimidazole carboxamide ribotide isomerase: hisA (RLO149_c026210).
5) N-(5'-Phospho-D-1'-ribulosylformimino)-5-amino-1-(5''-phospho-D-ribosyl)-4-imidazolecarboxamide <=> D-erythro-1-(Imidazol-4-yl)glycerol 3-phosphate. N-(5'-Phospho-D-1'-ribulosylformimino)-5-amino-1-(5''-phospho-D-ribosyl)-4-imidazolecarboxamide + L-Glutamine <=> D-erythro-1-(Imidazol-4-yl)glycerol 3-phosphate + 1-(5'-Phosphoribosyl)-5-amino-4-imidazolecarboxamide + L-Glutamate (R04558, EC 4.3.2.10). Catalysed by imidazole glycerol-phosphate synthase subunit HisF: hisF (RLO149_c026220); imidazole glycerol-phosphate synthase subunit HisH: hisH (RLO149_c026180).
6) D-erythro-1-(Imidazol-4-yl)glycerol 3-phosphate <=> 3-(Imidazol-4-yl)-2-oxopropyl phosphate. D-erythro-1-(Imidazol-4-yl)glycerol 3-phosphate <=> 3-(Imidazol-4-yl)-2-oxopropyl phosphate + H2O (R03457, EC 4.2.1.19). Catalysed by imidazoleglycerol-phosphate dehydratase: hisB (RLO149_c026170).
7) 3-(Imidazol-4-yl)-2-oxopropyl phosphate <=> L-Histidinol phosphate. L-Histidinol phosphate + 2-Oxoglutarate <=> 3-(Imidazol-4-yl)-2-oxopropyl phosphate + L-Glutamate (R03243, EC 2.6.1.9). Catalysed by histidinol-phosphate aminotransferase: hisC (RLO149_c027470), RLO149_c029680.
8) L-Histidinol phosphate <=> L-Histidinol. Reaction R03013. No gene is listed for this step.
9) L-Histidinol <=> L-Histidinal. L-Histidinol + NAD+ <=> L-Histidinal + NADH + H+ (R03012, EC 1.1.1.23). Catalysed by histidinol dehydrogenase: hisD1 (RLO149_c002700).
10) L-Histidinal <=> L-Histidine. L-Histidinal + H2O + NAD+ <=> L-Histidine + NADH + H+ (R01163, EC 1.1.1.23). Catalysed by histidinol dehydrogenase: hisD1.

[Reaction sequence 59 (genes listed for only part of it)]
1) UDP-N-acetyl-alpha-D-glucosamine <=> UDP-3-O-(3-hydroxytetradecanoyl)-N-acetylglucosamine. (3R)-3-Hydroxytetradecanoyl-[acyl-carrier protein] + UDP-N-acetyl-alpha-D-glucosamine <=> Acyl-carrier protein + UDP-3-O-(3-hydroxytetradecanoyl)-N-acetylglucosamine (R04567, EC 2.3.1.129). Catalysed by UDP-N-acetylglucosamine acyltransferase: lpxA (RLO149_c019620).
2) UDP-3-O-(3-hydroxytetradecanoyl)-N-acetylglucosamine <=> UDP-3-O-(3-hydroxytetradecanoyl)-D-glucosamine. UDP-3-O-(3-hydroxytetradecanoyl)-N-acetylglucosamine + H2O <=> UDP-3-O-(3-hydroxytetradecanoyl)-D-glucosamine + Acetate (R04587, EC 3.5.1.108). Catalysed by UDP-3-O-[3-hydroxymyristoyl] N-acetylglucosamine deacetylase: lpxC (RLO149_c025630).
3) UDP-3-O-(3-hydroxytetradecanoyl)-D-glucosamine <=> UDP-2,3-bis(3-hydroxytetradecanoyl)glucosamine. UDP-3-O-(3-hydroxytetradecanoyl)-D-glucosamine + (3R)-3-Hydroxytetradecanoyl-[acyl-carrier protein] <=> UDP-2,3-bis(3-hydroxytetradecanoyl)glucosamine + Acyl-carrier protein (R04550, EC 2.3.1.191). Catalysed by UDP-3-O-[3-hydroxymyristoyl] glucosamine N-acyltransferase: lpxD (RLO149_c019400).
4) UDP-2,3-bis(3-hydroxytetradecanoyl)glucosamine <=> Lipid X. UDP-2,3-bis(3-hydroxytetradecanoyl)glucosamine + H2O <=> UMP + Lipid X (R04549, EC 3.6.1.54). Catalysed by UDP-2,3-diacylglucosamine hydrolase: RLO149_c019610.
5) UDP-2,3-bis(3-hydroxytetradecanoyl)glucosamine + Lipid X <=> Lipid A disaccharide. UDP-2,3-bis(3-hydroxytetradecanoyl)glucosamine + Lipid X <=> UDP + Lipid A disaccharide (R04606, EC 2.4.1.182). Catalysed by lipid-A-disaccharide synthase: lpxB (RLO149_c019600).
6) Lipid A disaccharide <=> 2,3,2'3'-Tetrakis(3-hydroxytetradecanoyl)-D-glucosaminyl-1,6-beta-D-glucosamine 1,4'-bisphosphate. ATP + Lipid A disaccharide <=> ADP + 2,3,2'3'-Tetrakis(3-hydroxytetradecanoyl)-D-glucosaminyl-1,6-beta-D-glucosamine 1,4'-bisphosphate (R04657, EC 2.7.1.130). Catalysed by tetraacyldisaccharide 4'-kinase: lpxK (RLO149_c042910).
7) 2,3,2'3'-Tetrakis(3-hydroxytetradecanoyl)-D-glucosaminyl-1,6-beta-D-glucosamine 1,4'-bisphosphate <=> 3-Deoxy-D-manno-octulosonyl-lipid IV(A). 2,3,2'3'-Tetrakis(3-hydroxytetradecanoyl)-D-glucosaminyl-1,6-beta-D-glucosamine 1,4'-bisphosphate + CMP-3-deoxy-D-manno-octulosonate <=> 3-Deoxy-D-manno-octulosonyl-lipid IV(A) + CMP (R04658, EC 2.4.99.12). Catalysed by 3-deoxy-D-manno-octulosonic-acid transferase: RLO149_c025250, RLO149_c042920.
8) 3-Deoxy-D-manno-octulosonyl-lipid IV(A) <=> KDO2-lipid IVA. 3-Deoxy-D-manno-octulosonyl-lipid IV(A) + CMP-3-deoxy-D-manno-octulosonate <=> KDO2-lipid IVA + CMP (R05074, EC 2.4.99.13). Catalysed by 3-deoxy-D-manno-octulosonic-acid transferase: RLO149_c025250, RLO149_c042920.
9) KDO2-lipid IVA <=> Lauroyl-KDO2-lipid IV(A). Dodecanoyl-[acyl-carrier protein] + KDO2-lipid IVA <=> Lauroyl-KDO2-lipid IV(A) + Acyl-carrier protein (R05146, EC 2.3.1.241). Catalysed by Kdo2-lipid IVA lauroyltransferase/acyltransferase: RLO149_c019980, RLO149_c038100.
10) Lauroyl-KDO2-lipid IV(A) <=> KDO2-lipid A. Reaction R05075. No gene is listed for this step.

[Reaction sequence 60 (genes listed for only part of it)]
1) L-Glutamate <=> L-Glutamyl-tRNA(Glu). tRNA(Glu) + L-Glutamate + ATP <=> L-Glutamyl-tRNA(Glu) + Diphosphate + AMP (R05578, EC 6.1.1.17). Catalysed by glutamyl-tRNA synthetase: gltX2 (RLO149_c024380), gltX1 (RLO149_c035620).
2) L-Glutamyl-tRNA(Glu) <=> (S)-4-Amino-5-oxopentanoate. Reaction R04109. No gene is listed for this step.
3) (S)-4-Amino-5-oxopentanoate <=> 5-Aminolevulinate. Reaction R02272. No gene is listed for this step.
4) 5-Aminolevulinate <=> Porphobilinogen. 2 5-Aminolevulinate <=> Porphobilinogen + 2 H2O (R00036, EC 4.2.1.24). Catalysed by porphobilinogen synthase: hemB (RLO149_c018060).
5) Porphobilinogen <=> Hydroxymethylbilane. 4 Porphobilinogen + H2O <=> Hydroxymethylbilane + 4 Ammonia (R00084, EC 2.5.1.61). Catalysed by hydroxymethylbilane synthase: hemC (RLO149_c034980).
6) Hydroxymethylbilane <=> Uroporphyrinogen III. Hydroxymethylbilane <=> Uroporphyrinogen III + H2O (R03165, EC 4.2.1.75). Catalysed by uroporphyrinogen-III synthase: RLO149_c041330.
7) Uroporphyrinogen III <=> Coproporphyrinogen III. Uroporphyrinogen III <=> Coproporphyrinogen III + 4 CO2 (R03197, EC 4.1.1.37). Catalysed by uroporphyrinogen decarboxylase: hemE (RLO149_c034970).
8) Coproporphyrinogen III <=> Protoporphyrinogen IX. Coproporphyrinogen III + Oxygen <=> Protoporphyrinogen IX + 2 CO2 + 2 H2O (R03220, EC 1.3.3.3). Catalysed by coproporphyrinogen III oxidase: hemF (RLO149_c035000). Alternatively: Coproporphyrinogen III + 2 S-Adenosyl-L-methionine <=> Protoporphyrinogen IX + 2 CO2 + 2 L-Methionine + 2 5'-Deoxyadenosine (R06895, EC 1.3.98.3). Catalysed by oxygen-independent coproporphyrinogen III oxidase: hemN3 (RLO149_c030180), hemN1 (RLO149_c035150).
9) Protoporphyrinogen IX <=> Protoporphyrin. Protoporphyrinogen IX + 3 Acceptor <=> Protoporphyrin + 3 Reduced acceptor (R12605, EC 1.3.99.-). Catalysed by protoporphyrinogen IX oxidase: RLO149_c041660.
10) Protoporphyrin <=> Heme. Protoporphyrin + Fe2+ <=> Heme + 2 H+ (R00310, EC 4.98.1.1). Catalysed by protoporphyrin/coproporphyrin ferrochelatase: hemH (RLO149_c041990).

[Reaction sequence 61 (genes listed for only part of it)]
1) Cob(II)yrinate a,c diamide <=> Adenosyl cobyrinate a,c diamide. 2 ATP + 2 Cob(II)yrinate a,c diamide + [Reduced NADPH---hemoprotein reductase] <=> 2 Triphosphate + 2 Adenosyl cobyrinate a,c diamide + [Oxidized NADPH---hemoprotein reductase] (R12184, EC 2.5.1.17). Catalysed by cob(I)alamin adenosyltransferase: RLO149_c033970; cob(I)alamin adenosyltransferase: cobO (RLO149_c013150).
2) Adenosyl cobyrinate a,c diamide <=> Adenosyl cobyrinate hexaamide. Adenosyl cobyrinate a,c diamide + 4 L-Glutamine + 4 ATP + 4 H2O <=> Adenosyl cobyrinate hexaamide + 4 L-Glutamate + 4 Orthophosphate + 4 ADP (R05225, EC 6.3.5.10). Catalysed by adenosylcobyric acid synthase: cobQ (RLO149_c013140).
3) Adenosyl cobyrinate hexaamide <=> Adenosyl cobinamide. ATP + Adenosyl cobyrinate hexaamide + (R)-1-Aminopropan-2-ol <=> ADP + Orthophosphate + Adenosyl cobinamide (R07302, EC 6.3.1.10). Catalysed by cobalamin biosynthesis protein CobC: cobC (RLO149_c034530); adenosylcobinamide-phosphate synthase: cobD (RLO149_c034540).
4) Adenosyl cobinamide <=> Adenosyl cobinamide phosphate. Adenosyl cobinamide + ATP <=> Adenosyl cobinamide phosphate + ADP (R05221, EC 2.7.1.156). Catalysed by adenosylcobinamide kinase / adenosylcobinamide-phosphate guanylyltransferase: cobP (RLO149_c035830). Alternatively: Adenosyl cobinamide + GTP <=> Adenosyl cobinamide phosphate + GDP (R06558, EC 2.7.1.156). Catalysed by adenosylcobinamide kinase / adenosylcobinamide-phosphate guanylyltransferase: cobP.
  Alternative to steps 3-4: Adenosyl cobyrinate hexaamide <=> Adenosyl cobinamide phosphate. Adenosyl cobyrinate hexaamide + D-1-Aminopropan-2-ol O-phosphate + ATP <=> Adenosyl cobinamide phosphate + ADP + Orthophosphate (R06529, EC 6.3.1.10). Catalysed by cobalamin biosynthesis protein CobC: cobC; adenosylcobinamide-phosphate synthase: cobD.
5) Adenosyl cobinamide phosphate <=> Adenosine-GDP-cobinamide. Adenosyl cobinamide phosphate + GTP <=> Adenosine-GDP-cobinamide + Diphosphate (R05222, EC 2.7.7.62). Catalysed by adenosylcobinamide kinase / adenosylcobinamide-phosphate guanylyltransferase: cobP.
6) New starting compound: Dimethylbenzimidazole <=> N1-(5-Phospho-alpha-D-ribosyl)-5,6-dimethylbenzimidazole. Nicotinate D-ribonucleotide + Dimethylbenzimidazole <=> Nicotinate + N1-(5-Phospho-alpha-D-ribosyl)-5,6-dimethylbenzimidazole + H+ (R04148, EC 2.4.2.21). Catalysed by nicotinate-nucleotide--dimethylbenzimidazole phosphoribosyltransferase: cobT (RLO149_c028930).
7) N1-(5-Phospho-alpha-D-ribosyl)-5,6-dimethylbenzimidazole <=> alpha-Ribazole. Reaction R04594. No gene is listed for this step.
8) Adenosine-GDP-cobinamide + alpha-Ribazole <=> Cobamide coenzyme. Cobamide coenzyme + GMP <=> Adenosine-GDP-cobinamide + alpha-Ribazole (R05223, EC 2.7.8.26). Catalysed by adenosylcobinamide-GDP ribazoletransferase: cobS (RLO149_c028940).

[Reaction sequence 62 (genes listed for only part of it)]
1) GTP <=> 2,5-Diamino-6-(5-phospho-D-ribosylamino)pyrimidin-4(3H)-one. GTP + 4 H2O <=> Formate + 2,5-Diamino-6-(5-phospho-D-ribosylamino)pyrimidin-4(3H)-one + 2 Orthophosphate (R00425, EC 3.5.4.25). Catalysed by GTP cyclohydrolase II: ribA (RLO149_c039330); 3,4-dihydroxy 2-butanone 4-phosphate synthase / GTP cyclohydrolase II: ribB (RLO149_c029170).
2) 2,5-Diamino-6-(5-phospho-D-ribosylamino)pyrimidin-4(3H)-one <=> 5-Amino-6-(5'-phosphoribosylamino)uracil. 2,5-Diamino-6-(5-phospho-D-ribosylamino)pyrimidin-4(3H)-one + H2O <=> 5-Amino-6-(5'-phosphoribosylamino)uracil + Ammonia (R03459, EC 3.5.4.26). Catalysed by diaminohydroxyphosphoribosylaminopyrimidine deaminase / 5-amino-6-(5-phosphoribosylamino)uracil reductase: ribD (RLO149_c029190).
3) 5-Amino-6-(5'-phosphoribosylamino)uracil <=> 5-Amino-6-(5'-phospho-D-ribitylamino)uracil. 5-Amino-6-(5'-phospho-D-ribitylamino)uracil + NADP+ <=> 5-Amino-6-(5'-phosphoribosylamino)uracil + NADPH + H+ (R03458, EC 1.1.1.193). Catalysed by diaminohydroxyphosphoribosylaminopyrimidine deaminase / 5-amino-6-(5-phosphoribosylamino)uracil reductase: ribD.
4) 5-Amino-6-(5'-phospho-D-ribitylamino)uracil <=> 5-Amino-6-(1-D-ribitylamino)uracil. Reaction R07280. No gene is listed for this step.
5) New starting compound: D-Ribulose 5-phosphate <=> L-3,4-Dihydroxybutan-2-one 4-phosphate. D-Ribulose 5-phosphate <=> L-3,4-Dihydroxybutan-2-one 4-phosphate + Formate (R07281, EC 4.1.99.12). Catalysed by 3,4-dihydroxy 2-butanone 4-phosphate synthase / GTP cyclohydrolase II: ribB.
6) 5-Amino-6-(1-D-ribitylamino)uracil + L-3,4-Dihydroxybutan-2-one 4-phosphate <=> 6,7-Dimethyl-8-(D-ribityl)lumazine. 5-Amino-6-(1-D-ribitylamino)uracil + L-3,4-Dihydroxybutan-2-one 4-phosphate <=> 6,7-Dimethyl-8-(D-ribityl)lumazine + 2 H2O + Orthophosphate (R04457, EC 2.5.1.78). Catalysed by 6,7-dimethyl-8-ribityllumazine synthase: ribH1 (RLO149_c029160), ribH2 (RLO149_c040460).
7) 6,7-Dimethyl-8-(D-ribityl)lumazine <=> Riboflavin. 2 6,7-Dimethyl-8-(D-ribityl)lumazine <=> Riboflavin + 5-Amino-6-(1-D-ribitylamino)uracil (R00066, EC 2.5.1.9). Catalysed by riboflavin synthase: ribE (RLO149_c029180).
8) Riboflavin <=> FMN. ATP + Riboflavin <=> ADP + FMN (R00549, EC 2.7.1.26). Catalysed by riboflavin kinase / FMN adenylyltransferase: ribF (RLO149_c027250).
9) FMN <=> FAD. ATP + FMN <=> Diphosphate + FAD (R00161, EC 2.7.7.2). Catalysed by riboflavin kinase / FMN adenylyltransferase: ribF.

[Reaction sequence 63 (genes listed for only part of it)]
1) Glycine <=> L-Serine. Reaction R00945 (glyA1, glyA2), as in step 1 of reaction sequence 28.
2) L-Serine <=> Hydroxypyruvate. L-Serine + Glyoxylate <=> Hydroxypyruvate + Glycine (R00588, EC 2.6.1.45). Catalysed by alanine-glyoxylate transaminase / serine-glyoxylate transaminase / serine-pyruvate transaminase: sgaA (RLO149_c015440), RLO149_c029700.
3) Hydroxypyruvate <=> D-Glycerate. D-Glycerate + NAD+ <=> Hydroxypyruvate + NADH + H+ (R01388, EC 1.1.1.26, 1.1.1.81). Catalysed by glyoxylate reductase: gyaR3 (RLO149_c027950); glyoxylate/hydroxypyruvate reductase: RLO149_c035760.
4) D-Glycerate <=> 2-Phospho-D-glycerate. D-Glycerate + ATP <=> 2-Phospho-D-glycerate + ADP (R08572, EC 2.7.1.165). Catalysed by glycerate 2-kinase: ttuD (RLO149_c011250).
5) 2-Phospho-D-glycerate <=> Phosphoenolpyruvate. Reaction R00658 (eno), as in step 2 of reaction sequence 9.
6) Phosphoenolpyruvate <=> Oxaloacetate. Reaction R00345. No gene is listed for this step.
7) Oxaloacetate <=> (S)-Malate. Reaction R00342 (mdh), as in step 10 of reaction sequence 3.
8) (S)-Malate <=> L-Malyl-CoA. ATP + (S)-Malate + CoA <=> ADP + Orthophosphate + L-Malyl-CoA (R01256, EC 6.2.1.9). Catalysed by malate-CoA ligase subunit alpha: mtkB (RLO149_c036810); malate-CoA ligase subunit beta: mtkA (RLO149_c036820).
9) L-Malyl-CoA <=> Glyoxylate. Reaction R00473 (mcl1, mcl2), as in step 10 of reaction sequence 2.
10) Glyoxylate <=> Glycine. Reaction R00588 (sgaA, RLO149_c029700), as in step 2 of reaction sequence 63.

[Reaction sequence 64]
1) ADP <=> dADP. dADP + Thioredoxin disulfide + H2O <=> Thioredoxin + ADP (R02017, EC 1.17.4.1). Catalysed by ribonucleoside-diphosphate reductase alpha chain: RLO149_c004110, nrdJ (RLO149_c024150).
2) dADP <=> dATP. ATP + dADP <=> ADP + dATP (R01137, EC 2.7.4.6). Catalysed by nucleoside-diphosphate kinase: ndk.
3) New starting compound: GDP <=> dGDP. dGDP + Thioredoxin disulfide + H2O <=> GDP + Thioredoxin (R02019, EC 1.17.4.1). Catalysed by ribonucleoside-diphosphate reductase alpha chain: RLO149_c004110, nrdJ.
4) dGDP <=> dGTP. ATP + dGDP <=> ADP + dGTP (R01857, EC 2.7.4.6). Catalysed by nucleoside-diphosphate kinase: ndk.
5) New starting compound: CDP <=> dCDP. dCDP + Thioredoxin disulfide + H2O <=> Thioredoxin + CDP (R02024, EC 1.17.4.1). Catalysed by ribonucleoside-diphosphate reductase alpha chain: RLO149_c004110, nrdJ.
6) dCDP <=> dCTP. ATP + dCDP <=> ADP + dCTP (R02326, EC 2.7.4.6). Catalysed by nucleoside-diphosphate kinase: ndk.
7) New starting compound: UDP <=> dUDP. dUDP + Thioredoxin disulfide + H2O <=> Thioredoxin + UDP (R02018, EC 1.17.4.1). Catalysed by ribonucleoside-diphosphate reductase alpha chain: RLO149_c004110, nrdJ.
8) dUDP <=> dUTP. ATP + dUDP <=> ADP + dUTP (R02331, EC 2.7.4.6). Catalysed by nucleoside-diphosphate kinase: ndk.

[Reaction sequence 65 (genes listed for only part of it)]
1) L-Leucine <=> 4-Methyl-2-oxopentanoate. L-Leucine + 2-Oxoglutarate <=> 4-Methyl-2-oxopentanoate + L-Glutamate (R01090, EC 2.6.1.42). Catalysed by branched-chain amino acid aminotransferase: RLO149_c001960, RLO149_c022960, RLO149_c030550, ilvE.
2) 4-Methyl-2-oxopentanoate + Enzyme N6-(lipoyl)lysine => [Dihydrolipoyllysine-residue (2-methylpropanoyl)transferase] S-(3-methylbutanoyl)dihydrolipoyllysine. 4-Methyl-2-oxopentanoate + Thiamin diphosphate <=> 3-Methyl-1-hydroxybutyl-ThPP + CO2 (R07601, EC 1.2.4.4). Catalysed by 2-oxoisovalerate dehydrogenase E1 component: RLO149_c015130. Then: 3-Methyl-1-hydroxybutyl-ThPP + Enzyme N6-(lipoyl)lysine <=> [Dihydrolipoyllysine-residue (2-methylpropanoyl)transferase] S-(3-methylbutanoyl)dihydrolipoyllysine + Thiamin diphosphate (R07602, EC 1.2.4.4). Catalysed by 2-oxoisovalerate dehydrogenase E1 component: RLO149_c015130.
3) [Dihydrolipoyllysine-residue (2-methylpropanoyl)transferase] S-(3-methylbutanoyl)dihydrolipoyllysine <=> 3-Methylbutanoyl-CoA + Enzyme N6-(dihydrolipoyl)lysine. Reaction R04097. No gene is listed for this step.
4) Enzyme N6-(dihydrolipoyl)lysine <=> Enzyme N6-(lipoyl)lysine. Reaction R07618 (RLO149_c007920, lpd1, lpd2), as in step 6 of reaction sequence 3.
5) From the product of step 3: 3-Methylbutanoyl-CoA <=> 3-Methylcrotonyl-CoA. 3-Methylbutanoyl-CoA + FAD <=> 3-Methylcrotonyl-CoA + FADH2 (R04095, EC 1.3.8.4, 1.3.8.7). Catalysed by acyl-CoA dehydrogenase: RLO149_c000740, RLO149_c012090; isovaleryl-CoA dehydrogenase: RLO149_c025180.
6) 3-Methylcrotonyl-CoA <=> 3-Methylglutaconyl-CoA. ATP + 3-Methylcrotonyl-CoA + HCO3- <=> ADP + Orthophosphate + 3-Methylglutaconyl-CoA (R04138, EC 6.4.1.4). Catalysed by 3-methylcrotonyl-CoA carboxylase alpha subunit: mccA (RLO149_c025140); 3-methylcrotonyl-CoA carboxylase beta subunit: mccB (RLO149_c025150).
7) 3-Methylglutaconyl-CoA <=> (S)-3-Hydroxy-3-methylglutaryl-CoA. (S)-3-Hydroxy-3-methylglutaryl-CoA <=> 3-Methylglutaconyl-CoA + H2O (R02085, EC 4.2.1.18). Catalysed by methylglutaconyl-CoA hydratase: RLO149_c025110.
8) (S)-3-Hydroxy-3-methylglutaryl-CoA <=> Acetoacetate. (S)-3-Hydroxy-3-methylglutaryl-CoA <=> Acetyl-CoA + Acetoacetate (R01360, EC 4.1.3.4). Catalysed by hydroxymethylglutaryl-CoA lyase: mvaB (RLO149_c025120).

[Reaction sequence 66 (genes listed for only part of it)]
1) L-Aspartate <=> 4-Phospho-L-aspartate. Reaction R00480 (lysC), as in step 1 of reaction sequence 7.
2) 4-Phospho-L-aspartate <=> L-Aspartate 4-semialdehyde. Reaction R02291 (asd), as in step 2 of reaction sequence 7.
3) L-Aspartate 4-semialdehyde <=> L-Homoserine. L-Homoserine + NAD+ <=> L-Aspartate 4-semialdehyde + NADH + H+ (R01773, EC 1.1.1.3). Catalysed by homoserine dehydrogenase: hom (RLO149_c020150). Alternatively: L-Homoserine + NADP+ <=> L-Aspartate 4-semialdehyde + NADPH + H+ (R01775, EC 1.1.1.3). Catalysed by homoserine dehydrogenase: hom.
4) L-Homoserine <=> O-Succinyl-L-homoserine. Succinyl-CoA + L-Homoserine <=> CoA + O-Succinyl-L-homoserine (R01777, EC 2.3.1.46). Catalysed by homoserine O-succinyltransferase/O-acetyltransferase: metA (RLO149_c016560).
5) O-Succinyl-L-homoserine <=> L-Cystathionine. Reaction R03260. No gene is listed for this step.
6) From the product of step 3: L-Homoserine <=> O-Phospho-L-homoserine. Reaction R01771. No gene is listed for this step.
7) O-Phospho-L-homoserine <=> L-Cystathionine. Reaction R13363. No gene is listed for this step.
8) L-Cystathionine <=> L-Homocysteine. L-Cystathionine + H2O <=> L-Homocysteine + Ammonia + Pyruvate (R01286, EC 4.4.1.13). Catalysed by cysteine-S-conjugate beta-lyase: patB (RLO149_c034490).
9) L-Homocysteine <=> L-Methionine. 5-Methyltetrahydrofolate + L-Homocysteine <=> Tetrahydrofolate + L-Methionine (R00946, EC 2.1.1.13). Catalysed by 5-methyltetrahydrofolate--homocysteine methyltransferase: metHB (RLO149_c008010), metHA (RLO149_c008020), RLO149_c013770, RLO149_c022580. Alternatively: 5-Methyltetrahydropteroyltri-L-glutamate + L-Homocysteine <=> Tetrahydropteroyltri-L-glutamate + L-Methionine (R04405, EC 2.1.1.14). Catalysed by 5-methyltetrahydropteroyltriglutamate--homocysteine methyltransferase: RLO149_c004940.

[Reaction sequence 67 (genes listed for only part of it)]
1) Malonyl-[acyl-carrier protein] <=> Malonyl-[acp] methyl ester. Reaction R09543. No gene is listed for this step.
2) Malonyl-[acp] methyl ester <=> 3-Ketoglutaryl-[acp] methyl ester. Malonyl-[acp] methyl ester + Malonyl-[acyl-carrier protein] <=> 3-Ketoglutaryl-[acp] methyl ester + CO2 + Acyl-carrier protein (R10115, EC 2.3.1.179, 2.3.1.41). Catalysed by 3-oxoacyl-[acyl-carrier-protein] synthase I: fabB; 3-oxoacyl-[acyl-carrier-protein] synthase II: fabF2.
3) 3-Ketoglutaryl-[acp] methyl ester <=> 3-Hydroxyglutaryl-[acp] methyl ester. 3-Ketoglutaryl-[acp] methyl ester + NADPH + H+ <=> 3-Hydroxyglutaryl-[acp] methyl ester + NADP+ (R10116, EC 1.1.1.100). Catalysed by 3-oxoacyl-[acyl-carrier protein] reductase: fabG2, RLO149_c008570, fabG1, RLO149_c024810, RLO149_c025300, RLO149_p940280.
4) 3-Hydroxyglutaryl-[acp] methyl ester <=> Enoylglutaryl-[acp] methyl ester. 3-Hydroxyglutaryl-[acp] methyl ester <=> Enoylglutaryl-[acp] methyl ester + H2O (R10117, EC 4.2.1.59). Catalysed by 3-hydroxyacyl-[acyl-carrier-protein] dehydratase: fabZ.
5) Enoylglutaryl-[acp] methyl ester <=> Glutaryl-[acp] methyl ester. Enoylglutaryl-[acp] methyl ester + NADPH + H+ <=> Glutaryl-[acp] methyl ester + NADP+ (R10118, EC 1.3.1.10). Catalysed by enoyl-[acyl-carrier protein] reductase I: fabI1, fabI2.
6) Glutaryl-[acp] methyl ester <=> 3-Ketopimeloyl-[acp] methyl ester. Glutaryl-[acp] methyl ester + Malonyl-[acyl-carrier protein] <=> 3-Ketopimeloyl-[acp] methyl ester + CO2 + Acyl-carrier protein (R10119, EC 2.3.1.179, 2.3.1.41). Catalysed by 3-oxoacyl-[acyl-carrier-protein] synthase I: fabB; 3-oxoacyl-[acyl-carrier-protein] synthase II: fabF2.
7) 3-Ketopimeloyl-[acp] methyl ester <=> 3-Hydroxypimeloyl-[acp] methyl ester. 3-Ketopimeloyl-[acp] methyl ester + NADPH + H+ <=> 3-Hydroxypimeloyl-[acp] methyl ester + NADP+ (R10120, EC 1.1.1.100). Catalysed by 3-oxoacyl-[acyl-carrier protein] reductase: fabG2, RLO149_c008570, fabG1, RLO149_c024810, RLO149_c025300, RLO149_p940280.
8) 3-Hydroxypimeloyl-[acp] methyl ester <=> Enoylpimeloyl-[acp] methyl ester. 3-Hydroxypimeloyl-[acp] methyl ester <=> Enoylpimeloyl-[acp] methyl ester + H2O (R10121, EC 4.2.1.59). Catalysed by 3-hydroxyacyl-[acyl-carrier-protein] dehydratase: fabZ.
9) Enoylpimeloyl-[acp] methyl ester <=> Pimeloyl-[acyl-carrier protein] methyl ester. Enoylpimeloyl-[acp] methyl ester + NADPH + H+ <=> Pimeloyl-[acyl-carrier protein] methyl ester + NADP+ (R10122, EC 1.3.1.10). Catalysed by enoyl-[acyl-carrier protein] reductase I: fabI1, fabI2.
10) Pimeloyl-[acyl-carrier protein] methyl ester <=> Pimeloyl-[acyl-carrier protein]. Reaction R09725. No gene is listed for this step.

[Reaction sequence 68 (genes listed for only part of it)]
1) L-Lysine <=> 5-Aminopentanamide. L-Lysine + Oxygen <=> 5-Aminopentanamide + CO2 + H2O (R00449, EC 1.13.12.2). Catalysed by lysine 2-monooxygenase: RLO149_c032070.
2) 5-Aminopentanamide <=> 5-Aminopentanoate. 5-Aminopentanamide + H2O <=> 5-Aminopentanoate + Ammonia (R02273, EC 3.5.1.30). Catalysed by 5-aminopentanamidase: RLO149_c032060.
3) 5-Aminopentanoate <=> 5-Oxopentanoate. Reaction R02274. No gene is listed for this step.
4) 5-Oxopentanoate <=> Glutarate. 5-Oxopentanoate + NAD+ + H2O <=> Glutarate + NADH + H+ (R02401, EC 1.2.1.20). Catalysed by succinate-semialdehyde dehydrogenase / glutarate-semialdehyde dehydrogenase: gabD2 (RLO149_c001300), gabD1 (RLO149_c001380).
5) Glutarate + 2-Oxoglutarate <=> (S)-2-Hydroxyglutarate + Succinate. Reaction R12216. No gene is listed for this step.
6) (S)-2-Hydroxyglutarate <=> 2-Oxoglutarate. Reaction R12217. No gene is listed for this step.
7) From the product of step 4: Glutarate <=> Glutaryl-CoA. Reaction R13035. No gene is listed for this step.
8) Glutaryl-CoA <=> Crotonoyl-CoA. Glutaryl-CoA + Electron-transferring flavoprotein <=> Crotonoyl-CoA + Reduced electron-transferring flavoprotein + CO2 (R02488, EC 1.3.8.6). Catalysed by glutaryl-CoA dehydrogenase: RLO149_c004820.
9) Crotonoyl-CoA <=> (S)-3-Hydroxybutanoyl-CoA. Reaction R03026 (RLO149_c040970, RLO149_c044580, fadJ), as in step 26 of reaction sequence 52.
10) (S)-3-Hydroxybutanoyl-CoA <=> Acetoacetyl-CoA. Reaction R01975 (fadJ), as in step 27 of reaction sequence 52.
11) Acetoacetyl-CoA <=> Acetyl-CoA. Reaction R00238 (fadA, phbA1, thlA, phbA2), as in step 1 of reaction sequence 2.

[Reaction sequence 69]
1) L-Glutamine <=> Carbamoyl phosphate. 2 ATP + L-Glutamine + HCO3- + H2O <=> 2 ADP + Orthophosphate + L-Glutamate + Carbamoyl phosphate (R00575, EC 6.3.5.5). Catalysed by carbamoyl-phosphate synthase large subunit: carB (RLO149_c026920); carbamoyl-phosphate synthase small subunit: carA (RLO149_c010590).
2) Carbamoyl phosphate <=> N-Carbamoyl-L-aspartate. Carbamoyl phosphate + L-Aspartate <=> Orthophosphate + N-Carbamoyl-L-aspartate (R01397, EC 2.1.3.2). Catalysed by aspartate carbamoyltransferase catalytic subunit: pyrB (RLO149_c027840).
3) N-Carbamoyl-L-aspartate <=> (S)-Dihydroorotate. (S)-Dihydroorotate + H2O <=> N-Carbamoyl-L-aspartate (R01993, EC 3.5.2.3). Catalysed by dihydroorotase: pyrC (RLO149_c024560), RLO149_c027860.
4) (S)-Dihydroorotate <=> Orotate. (S)-Dihydroorotate + Quinone <=> Orotate + Hydroquinone (R01868, EC 1.3.5.2). Catalysed by dihydroorotate dehydrogenase: pyrD (RLO149_c004770).
5) Orotate + 5-Phospho-alpha-D-ribose 1-diphosphate <=> Orotidine 5'-phosphate. Orotidine 5'-phosphate + Diphosphate <=> Orotate + 5-Phospho-alpha-D-ribose 1-diphosphate (R01870, EC 2.4.2.10). Catalysed by orotate phosphoribosyltransferase: pyrE (RLO149_c024570).
6) Orotidine 5'-phosphate <=> UMP. Orotidine 5'-phosphate <=> UMP + CO2 (R00965, EC 4.1.1.23). Catalysed by orotidine-5'-phosphate decarboxylase: pyrF (RLO149_c038260).

[Reaction sequence 70]
1) UDP <=> dUDP. Reaction R02018 (RLO149_c004110, nrdJ), as in step 7 of reaction sequence 64.

This pathway is Metabolic pathways - Roseobacter litoralis.
KEGG pathway rli01100
